Reactions with no subsystem in an organism or community that the file does not name
Subsystem of lane122s000521_bin.1.s (franciscozorrilla/soil_auxo), a genome-scale metabolic model of an organism or community that the file does not name. It holds 5 reactions and 1 gene.

1. 1 4 dihydroxy 2 naphthoate octaprenyltransferase (DHNAOT_1)
   1,4-Dihydroxy-2-naphthoate + NAD+ + All-trans-Octaprenyl diphosphate -> 2-Demethylmenaquinone 8 + CO2 + NADH + Diphosphate  (cytosol)

2. MTAM_1
   5-Formyltetrahydrofolate + H+ <-> H2O + 5,10-Methenyltetrahydrofolate  (cytosol)

3. NADH oxidase (NOX), EC 1.6.3.1, 1.6.3.3
   H+ + NADH + O2 -> Hydrogen peroxide + NAD+  (cytosol)
   Genes: NODE_2_length_626052_cov_98_809841_351
   Rhea 11264, 11265; KEGG R07171; MetaNetX MNXR102010

4. Phosphonate hydrogenase (periplasm) (PPTHpp)
   H2O + Phosphonate -> Hydrogen + Phosphate  (periplasm)
   Rhea 29451, 29452; MetaNetX MNXR103149

5. Biomass reaction (Growth)
   0.000223 10-Formyltetrahydrofolate + 0.513689 L-Alanine + 0.000223 S-Adenosyl-L-methionine + 0.295792 L-Arginine + 0.241055 L-Asparagine + 0.241055 L-Aspartate + 54.1248 ATP + 0.005205 Calcium + 0.005205 Chloride + 0.000576 CoA + 0.0001 Co2+ + 0.133508 CTP + 0.000709 Copper + 0.09158 L-Cysteine + 0.026166 DATP + 0.027017 DCTP + 0.027017 DGTP + 0.026166 DTTP + 0.000223 FAD + 0.006715 Fe2+ + 0.007808 Iron (Fe3+) + 0.26316 L-Glutamine + 0.26316 L-Glutamate + 0.612638 Glycine + 0.215096 GTP + 48.6015 H2O + 0.094738 L-Histidine + 0.290529 L-Isoleucine + 0.195193 Potassium + 0.450531 L-Leucine + 0.343161 L-Lysine + 0.153686 L-Methionine + 0.008675 Magnesium + 0.000223 5,10-Methylenetetrahydrofolate + 0.000691 Manganese + 0.0001 Menaquinol 8 + 0.001831 NAD+ + 0.000447 NADP+ + 0.185265 L-Phenylalanine + 0.221055 L-Proline + 0.000223 Pyridoxal 5'-phosphate + 0.000223 Riboflavin C17H20N4O6 + 0.215792 L-Serine + 0.004338 Sulfate + 0.000223 5,6,7,8-Tetrahydrofolate + 0.000223 Thiamine diphosphate + 0.253687 L-Threonine + 0.056843 L-Tryptophan + 0.137896 L-Tyrosine + 0.1 Undecaprenyl-diphospho-N-acetylmuramoyl-(N-acetylglucosamine)-L-ala-D-glu-meso-2,6-diaminopimeloyl-D-ala-D-ala + 0.144104 UTP + 0.423162 L-Valine + 0.000341 Zinc -> 53.95 ADP + 53.95 H+ + 53.9457 Phosphate + 0.773903 Diphosphate  (cytosol)